Lipopolysaccharide biosynthesis in Escherichia coli P0301867 7
Subsystem of AGORA2 Escherichia coli P0301867 7, a genome-scale metabolic model of Escherichia coli P0301867 7, version 2.01. It holds 30 reactions and 21 genes.

reaction | equation | compartment | EC | gene rule | PMID
KDOPSr: 3-deoxy-D-manno-octulosonic-acid 8-phosphate synthease, reversible | D-Arabinose 5-phosphate + H2O + Phosphoenolpyruvate <-> 3-Deoxy-D-manno-octulosonate 8-phosphate + phosphate | cytosol | 2.5.1.55 | ECP03018677_RS06965 | -
KDOPP: 3-deoxy-manno-octulosonate-8-phosphatase | H2O + 3-Deoxy-D-manno-octulosonate 8-phosphate -> 3-Deoxy-D-manno-2-octulosonate + phosphate | cytosol | 3.1.3.45 | ECP03018677_RS17950 | -
KDOCT2: 3-deoxy-manno-octulosonate cytidylyltransferase | CTP + 3-Deoxy-D-manno-2-octulosonate -> CMP-3-deoxy-D-manno-octulosonate + Diphosphate | cytosol | 2.7.7.38 | ECP03018677_RS05315 | -
CDOSKT: 3-deoxy-D-manno-octulosonic acid transferase | CMP-3-deoxy-D-manno-octulosonate + KDO-lipid IV(A) <-> CMP + H+ + KDO(2)-lipid IV(A) | cytosol | 2.4.99.13 | - | -
EDTXS1: Endotoxin Synthesis (lauroyl transferase) | Dodecanoyl-ACP (n-C12:0ACP) + KDO(2)-lipid IV(A) -> acyl carrier protein + KDO(2)-lipid IV(A) with laurate | cytosol | 2.3.1.- | ECP03018677_RS10605 or ECP03018677_RS13350 or ECP03018677_RS06160 | -
EDTXS2: Endotoxin Synthesis (myristoyl transferase) | KDO(2)-lipid IV(A) with laurate + Myristoyl-ACP (n-C14:0ACP) -> acyl carrier protein + KDO(2)-lipid (A) | cytosol | 2.3.1.- | - | -
HEPT1: heptosyltransferase I (LPS core synthesis) | ADP-L-glycero-D-manno-heptose + KDO(2)-lipid (A) -> ADP + H+ + heptosyl-kdo2-lipidA | cytosol | 2.4.1.- | ECP03018677_RS20225 | -
HEPT2: heptosyltransferase II (LPS core synthesis) | ADP-L-glycero-D-manno-heptose + heptosyl-kdo2-lipidA -> ADP + H+ + heptosyl-heptosyl-kdo2-lipidA | cytosol | 2.4.1.- | ECP03018677_RS20220 | -
HEPK1: LPS heptose kinase I (LPS core synthesis) | ATP + heptosyl-heptosyl-kdo2-lipidA -> ADP + H+ + phospho-heptosyl-heptosyl-kdo2-lipidA | cytosol | 2.7.1.166 | ECP03018677_RS20260 | -
HEPT3: heptosyltransferase III (LPS core synthesis) | ADP-L-glycero-D-manno-heptose + phospho-heptosyl-heptosyl-kdo2-lipidA -> ADP + H+ + heptosyl-phospho-heptosyl-heptosyl-kdo2-lipidA | cytosol | 2.4.1.- | ECP03018677_RS20270 | -
HEPK2: LPS heptose kinase II (LPS core synthesis) | ATP + heptosyl-phospho-heptosyl-heptosyl-kdo2-lipidA -> ADP + H+ + phospho-heptosyl-phospho-heptosyl-heptosyl-kdo2-lipidA | cytosol | 2.7.1.167 | ECP03018677_RS20245 | -
MOAT3C: 3-deoxy-D-manno-octulosonic acid transferase III (LPS core biosynthesis) | CMP-3-deoxy-D-manno-octulosonate + phospho-heptosyl-phospho-heptosyl-heptosyl-kdo2-lipidA -> CMP + H+ + kdo-phospho-heptosyl-phospho-heptosyl-heptosyl-kdo2-lipidA | cytosol | 2.4.99.12 | - | -
RHAT1: rhamnosyltransferase I (LPS core biosynthesis) | dTDP-L-rhamnose + kdo-phospho-heptosyl-phospho-heptosyl-heptosyl-kdo2-lipidA -> dTDP + H+ + inner core oligosaccharide lipid A (E coli) | cytosol | 2.4.1.- | - | -
GLCTR1: glucosyltransferase I (LPS core synthesis) | inner core oligosaccharide lipid A (E coli) + UDPglucose -> glucosyl-inner core oligosaccharide lipid A + H+ + UDP | cytosol | 2.4.1.- | ECP03018677_RS20265 | -
GALT1: galactosyltransferase I (LPS core synthesis) | glucosyl-inner core oligosaccharide lipid A + UDPglucose -> galactosyl-glucosyl-inner core oligosaccharide lipid A + H+ + UDP | cytosol | 2.4.1.- | - | -
GLCTR2: glucosyltransferase II (LPS core synthesis) | galactosyl-glucosyl-inner core oligosaccharide lipid A + UDPglucose -> glucosyl-galactosyl-glucosyl-inner core oligosaccharide lipid A + H+ + UDP | cytosol | 2.4.1.- | - | -
GLCTR3: glucosyltransferase III (LPS core synthesis) | glucosyl-galactosyl-glucosyl-inner core oligosaccharide lipid A + UDPglucose -> glucosyl-glucosyl-galactosyl-glucosyl-inner core oligosaccharide lipid A + H+ + UDP | cytosol | 2.4.1.- | ECP03018677_RS20240 | -
HEPT4: heptosyltransferase IV (LPS core synthesis) | ADP-L-glycero-D-manno-heptose + glucosyl-glucosyl-galactosyl-glucosyl-inner core oligosaccharide lipid A -> ADP + core oligosaccharide lipid A + H+ | cytosol | 2.4.1.56 | - | -
MOAT: 3-deoxy-D-manno-octulosonic acid transferase | CMP-3-deoxy-D-manno-octulosonate + 2,3,23-Tetrakis(beta-hydroxymyristoyl)-D-glucosaminyl-1,6-beta-D-glucosamine 1,4-bisphosphate -> CMP + H+ + KDO-lipid IV(A) | cytosol | 2.4.99.12 | - | -
S7PIr: sedoheptulose 7-phosphate isomerase (reversible) | Sedoheptulose 7-phosphate <-> D-Glycero-D-manno-heptose 7-phosphate | cytosol | 5.3.1.- | - | -
GMHEPK: D-glycero-D-manno-heptose 7-phosphate kinase | ATP + D-Glycero-D-manno-heptose 7-phosphate -> ADP + D-Glycero-D-manno-heptose 1,7-bisphosphate + H+ | cytosol | 2.7.1.167, 2.7.7.70 | - | -
GMHEPPA: D-glycero-D-manno-heptose 1,7-bisphosphate phosphatase | D-Glycero-D-manno-heptose 1,7-bisphosphate + H2O -> D-Glycero-D-manno-heptose 1-phosphate + phosphate | cytosol | 3.1.3.82, 3.1.3.83 | ECP03018677_RS01370 | -
GMHEPAT: D-glycero-D-manno-hepose 1-phosphate adenyltransferase | ATP + D-Glycero-D-manno-heptose 1-phosphate + H+ -> ADP-D-glycero-D-manno-heptose + Diphosphate | cytosol | 2.7.1.167, 2.7.7.70 | - | -
AGMHE: ADP-D-glycero-D-manno-heptose epimerase | ADP-D-glycero-D-manno-heptose -> ADP-L-glycero-D-manno-heptose | cytosol | 5.1.3.20 | ECP03018677_RS20215 | -
TDPDRRr: dTDP-4-dehydrorhamnose reductase, reversible | dTDP-4-dehydro-6-deoxy-L-mannose(2-) + H+ + NADPH <-> dTDP-L-rhamnose + NADP+ | cytosol | 1.1.1.133 | ECP03018677_RS11615 | -
UHGADA: UDP-3-O-acetylglucosamine deacetylase | H2O + UDP-3-O-(3-hydroxytetradecanoyl)-N-acetylglucosamine -> Acetate + UDP-3-O-(3-hydroxytetradecanoyl)-D-glucosamine | cytosol | 3.5.1.108 | ECP03018677_RS00825 | -
U23GAAT: UDP-3-O-(3-hydroxymyristoyl)glucosamine acyltransferase | (R)-3-Hydroxytetradecanoyl-[acyl-carrier protein] + UDP-3-O-(3-hydroxytetradecanoyl)-D-glucosamine -> acyl carrier protein + H+ + UDP-2,3-bis(3-hydroxytetradecanoyl)glucosamine | cytosol | 2.3.1.191 | ECP03018677_RS01235 | -
LPADSS: Lipid A disaccaride synthase | 2,3-Bis(3-hydroxytetradecanoyl)-beta-D-glucosaminyl 1-phosphate + UDP-2,3-bis(3-hydroxytetradecanoyl)glucosamine -> H+ + Lipid A Disaccharide + UDP | cytosol | 2.4.1.182 | ECP03018677_RS01250 | -
TDSK: Tetraacyldisaccharide 4kinase | ATP + Lipid A Disaccharide -> ADP + H+ + 2,3,23-Tetrakis(beta-hydroxymyristoyl)-D-glucosaminyl-1,6-beta-D-glucosamine 1,4-bisphosphate | cytosol | 2.7.1.130 | ECP03018677_RS05300 | -
USHD: UDP-sugar hydrolase | H2O + UDP-2,3-bis(3-hydroxytetradecanoyl)glucosamine -> 2 H+ + 2,3-Bis(3-hydroxytetradecanoyl)-beta-D-glucosaminyl 1-phosphate + UMP | cytosol | 3.6.1.45 | ECP03018677_RS02950 | -

Genes: ECP03018677_RS20215, ECP03018677_RS10605, ECP03018677_RS13350, ECP03018677_RS06160, ECP03018677_RS20265, ECP03018677_RS20240, ECP03018677_RS01370, ECP03018677_RS20260, ECP03018677_RS20245, ECP03018677_RS20225, ECP03018677_RS20220, ECP03018677_RS20270, ECP03018677_RS05315, ECP03018677_RS17950, ECP03018677_RS06965, ECP03018677_RS01250, ECP03018677_RS11615, ECP03018677_RS05300, ECP03018677_RS01235, ECP03018677_RS00825, ECP03018677_RS02950